One subsystem of iML1515_predicted_GECKO (SchubertP/DeleteriousGenes), a genome-scale metabolic model of Escherichia coli str. K-12 substr. MG1655: 2194 reactions and 6 genes (part 2 of 13).

177. Glyceraldehyde transport via diffusion (extracellular to periplasm) (iso4)
   D-Glyceraldehyde [extracellular space] + 0.0766462 Outer membrane porin C [extracellular space] => D-Glyceraldehyde [periplasm]
   Genes: ompC

178. Glyceraldehyde transport via diffusion (extracellular to periplasm) (iso4) (rev)
   D-Glyceraldehyde [periplasm] + 0.0766462 Outer membrane porin C [extracellular space] => D-Glyceraldehyde [extracellular space]
   Genes: ompC

179. Glycine betaine transport via diffusion (extracellular to periplasm) (iso1)
   Glycine betaine [extracellular space] + 0.406454 Outer membrane porin PhoE [extracellular space] => Glycine betaine [periplasm]
   Genes: phoE

180. Glycine betaine transport via diffusion (extracellular to periplasm) (iso1) (rev)
   Glycine betaine [periplasm] + 0.406454 Outer membrane porin PhoE [extracellular space] => Glycine betaine [extracellular space]
   Genes: phoE

181. Glycine betaine transport via diffusion (extracellular to periplasm) (iso2)
   Glycine betaine [extracellular space] + 0.0777086 Outer membrane porin F [extracellular space] => Glycine betaine [periplasm]
   Genes: ompF

182. Glycine betaine transport via diffusion (extracellular to periplasm) (iso2) (rev)
   Glycine betaine [periplasm] + 0.0777086 Outer membrane porin F [extracellular space] => Glycine betaine [extracellular space]
   Genes: ompF

183. Glycine betaine transport via diffusion (extracellular to periplasm) (iso3)
   Glycine betaine [extracellular space] + 0.334795 Outer membrane porin N [extracellular space] => Glycine betaine [periplasm]
   Genes: ompN

184. Glycine betaine transport via diffusion (extracellular to periplasm) (iso3) (rev)
   Glycine betaine [periplasm] + 0.334795 Outer membrane porin N [extracellular space] => Glycine betaine [extracellular space]
   Genes: ompN

185. Glycine betaine transport via diffusion (extracellular to periplasm) (iso4)
   Glycine betaine [extracellular space] + 0.0766462 Outer membrane porin C [extracellular space] => Glycine betaine [periplasm]
   Genes: ompC

186. Glycine betaine transport via diffusion (extracellular to periplasm) (iso4) (rev)
   Glycine betaine [periplasm] + 0.0766462 Outer membrane porin C [extracellular space] => Glycine betaine [extracellular space]
   Genes: ompC

187. Glycerol transport via diffusion (extracellular to periplasm) (iso1)
   Glycerol [extracellular space] + 0.406454 Outer membrane porin PhoE [extracellular space] => Glycerol [periplasm]
   Genes: phoE

188. Glycerol transport via diffusion (extracellular to periplasm) (iso1) (rev)
   Glycerol [periplasm] + 0.406454 Outer membrane porin PhoE [extracellular space] => Glycerol [extracellular space]
   Genes: phoE

189. Glycerol transport via diffusion (extracellular to periplasm) (iso2)
   Glycerol [extracellular space] + 0.0777086 Outer membrane porin F [extracellular space] => Glycerol [periplasm]
   Genes: ompF

190. Glycerol transport via diffusion (extracellular to periplasm) (iso2) (rev)
   Glycerol [periplasm] + 0.0777086 Outer membrane porin F [extracellular space] => Glycerol [extracellular space]
   Genes: ompF

191. Glycerol transport via diffusion (extracellular to periplasm) (iso3)
   Glycerol [extracellular space] + 0.334795 Outer membrane porin N [extracellular space] => Glycerol [periplasm]
   Genes: ompN

192. Glycerol transport via diffusion (extracellular to periplasm) (iso3) (rev)
   Glycerol [periplasm] + 0.334795 Outer membrane porin N [extracellular space] => Glycerol [extracellular space]
   Genes: ompN

193. Glycerol transport via diffusion (extracellular to periplasm) (iso4)
   Glycerol [extracellular space] + 0.0766462 Outer membrane porin C [extracellular space] => Glycerol [periplasm]
   Genes: ompC

194. Glycerol transport via diffusion (extracellular to periplasm) (iso4) (rev)
   Glycerol [periplasm] + 0.0766462 Outer membrane porin C [extracellular space] => Glycerol [extracellular space]
   Genes: ompC

195. Glycerol-3-phosphate transport via diffusion (extracellular to periplasm) (iso1)
   Glycerol 3-phosphate [extracellular space] + 0.406454 Outer membrane porin PhoE [extracellular space] => Glycerol 3-phosphate [periplasm]
   Genes: phoE

196. Glycerol-3-phosphate transport via diffusion (extracellular to periplasm) (iso1) (rev)
   Glycerol 3-phosphate [periplasm] + 0.406454 Outer membrane porin PhoE [extracellular space] => Glycerol 3-phosphate [extracellular space]
   Genes: phoE

197. Glycerol-3-phosphate transport via diffusion (extracellular to periplasm) (iso2)
   Glycerol 3-phosphate [extracellular space] + 0.104553 Outer membrane porin F [extracellular space] => Glycerol 3-phosphate [periplasm]
   Genes: ompF

198. Glycerol-3-phosphate transport via diffusion (extracellular to periplasm) (iso2) (rev)
   Glycerol 3-phosphate [periplasm] + 0.104553 Outer membrane porin F [extracellular space] => Glycerol 3-phosphate [extracellular space]
   Genes: ompF

199. Glycerol-3-phosphate transport via diffusion (extracellular to periplasm) (iso3)
   Glycerol 3-phosphate [extracellular space] + 0.334795 Outer membrane porin N [extracellular space] => Glycerol 3-phosphate [periplasm]
   Genes: ompN

200. Glycerol-3-phosphate transport via diffusion (extracellular to periplasm) (iso3) (rev)
   Glycerol 3-phosphate [periplasm] + 0.334795 Outer membrane porin N [extracellular space] => Glycerol 3-phosphate [extracellular space]
   Genes: ompN

201. Glycerol-3-phosphate transport via diffusion (extracellular to periplasm) (iso4)
   Glycerol 3-phosphate [extracellular space] + 0.107305 Outer membrane porin C [extracellular space] => Glycerol 3-phosphate [periplasm]
   Genes: ompC

202. Glycerol-3-phosphate transport via diffusion (extracellular to periplasm) (iso4) (rev)
   Glycerol 3-phosphate [periplasm] + 0.107305 Outer membrane porin C [extracellular space] => Glycerol 3-phosphate [extracellular space]
   Genes: ompC

203. Glycolate transport via diffusion (extracellular to periplasm) (iso1)
   Glycolate [extracellular space] + 0.406454 Outer membrane porin PhoE [extracellular space] => Glycolate [periplasm]
   Genes: phoE

204. Glycolate transport via diffusion (extracellular to periplasm) (iso1) (rev)
   Glycolate [periplasm] + 0.406454 Outer membrane porin PhoE [extracellular space] => Glycolate [extracellular space]
   Genes: phoE

205. Glycolate transport via diffusion (extracellular to periplasm) (iso2)
   Glycolate [extracellular space] + 0.104553 Outer membrane porin F [extracellular space] => Glycolate [periplasm]
   Genes: ompF

206. Glycolate transport via diffusion (extracellular to periplasm) (iso2) (rev)
   Glycolate [periplasm] + 0.104553 Outer membrane porin F [extracellular space] => Glycolate [extracellular space]
   Genes: ompF

207. Glycolate transport via diffusion (extracellular to periplasm) (iso3)
   Glycolate [extracellular space] + 0.334795 Outer membrane porin N [extracellular space] => Glycolate [periplasm]
   Genes: ompN

208. Glycolate transport via diffusion (extracellular to periplasm) (iso3) (rev)
   Glycolate [periplasm] + 0.334795 Outer membrane porin N [extracellular space] => Glycolate [extracellular space]
   Genes: ompN

209. Glycolate transport via diffusion (extracellular to periplasm) (iso4)
   Glycolate [extracellular space] + 0.107305 Outer membrane porin C [extracellular space] => Glycolate [periplasm]
   Genes: ompC

210. Glycolate transport via diffusion (extracellular to periplasm) (iso4) (rev)
   Glycolate [periplasm] + 0.107305 Outer membrane porin C [extracellular space] => Glycolate [extracellular space]
   Genes: ompC

211. Hydrogen transport via diffusion (extracellular to periplasm) (iso1)
   Hydrogen [extracellular space] + 0.406454 Outer membrane porin PhoE [extracellular space] => Hydrogen [periplasm]
   Genes: phoE

212. Hydrogen transport via diffusion (extracellular to periplasm) (iso1) (rev)
   Hydrogen [periplasm] + 0.406454 Outer membrane porin PhoE [extracellular space] => Hydrogen [extracellular space]
   Genes: phoE

213. Hydrogen transport via diffusion (extracellular to periplasm) (iso2)
   Hydrogen [extracellular space] + 0.0777086 Outer membrane porin F [extracellular space] => Hydrogen [periplasm]
   Genes: ompF

214. Hydrogen transport via diffusion (extracellular to periplasm) (iso2) (rev)
   Hydrogen [periplasm] + 0.0777086 Outer membrane porin F [extracellular space] => Hydrogen [extracellular space]
   Genes: ompF

215. Hydrogen transport via diffusion (extracellular to periplasm) (iso3)
   Hydrogen [extracellular space] + 0.334795 Outer membrane porin N [extracellular space] => Hydrogen [periplasm]
   Genes: ompN

216. Hydrogen transport via diffusion (extracellular to periplasm) (iso3) (rev)
   Hydrogen [periplasm] + 0.334795 Outer membrane porin N [extracellular space] => Hydrogen [extracellular space]
   Genes: ompN

217. Hydrogen transport via diffusion (extracellular to periplasm) (iso4)
   Hydrogen [extracellular space] + 0.0766462 Outer membrane porin C [extracellular space] => Hydrogen [periplasm]
   Genes: ompC

218. Hydrogen transport via diffusion (extracellular to periplasm) (iso4) (rev)
   Hydrogen [periplasm] + 0.0766462 Outer membrane porin C [extracellular space] => Hydrogen [extracellular space]
   Genes: ompC

219. 1,5-Diaminopentane transport via diffusion (extracellular to periplasm) (iso1)
   1,5-Diaminopentane [extracellular space] + 0.406454 Outer membrane porin PhoE [extracellular space] => 1,5-Diaminopentane [periplasm]
   Genes: phoE

220. 1,5-Diaminopentane transport via diffusion (extracellular to periplasm) (iso1) (rev)
   1,5-Diaminopentane [periplasm] + 0.406454 Outer membrane porin PhoE [extracellular space] => 1,5-Diaminopentane [extracellular space]
   Genes: phoE

221. 1,5-Diaminopentane transport via diffusion (extracellular to periplasm) (iso2)
   1,5-Diaminopentane [extracellular space] + 0.104553 Outer membrane porin F [extracellular space] => 1,5-Diaminopentane [periplasm]
   Genes: ompF

222. 1,5-Diaminopentane transport via diffusion (extracellular to periplasm) (iso2) (rev)
   1,5-Diaminopentane [periplasm] + 0.104553 Outer membrane porin F [extracellular space] => 1,5-Diaminopentane [extracellular space]
   Genes: ompF

223. 1,5-Diaminopentane transport via diffusion (extracellular to periplasm) (iso3)
   1,5-Diaminopentane [extracellular space] + 0.334795 Outer membrane porin N [extracellular space] => 1,5-Diaminopentane [periplasm]
   Genes: ompN

224. 1,5-Diaminopentane transport via diffusion (extracellular to periplasm) (iso3) (rev)
   1,5-Diaminopentane [periplasm] + 0.334795 Outer membrane porin N [extracellular space] => 1,5-Diaminopentane [extracellular space]
   Genes: ompN

225. 1,5-Diaminopentane transport via diffusion (extracellular to periplasm) (iso4)
   1,5-Diaminopentane [extracellular space] + 0.107305 Outer membrane porin C [extracellular space] => 1,5-Diaminopentane [periplasm]
   Genes: ompC

226. 1,5-Diaminopentane transport via diffusion (extracellular to periplasm) (iso4) (rev)
   1,5-Diaminopentane [periplasm] + 0.107305 Outer membrane porin C [extracellular space] => 1,5-Diaminopentane [extracellular space]
   Genes: ompC

227. (S)-Propane-1,2-diol transport via diffusion (extracellular to periplasm) (iso1)
   (S)-Propane-1,2-diol [extracellular space] + 0.406454 Outer membrane porin PhoE [extracellular space] => (S)-Propane-1,2-diol [periplasm]
   Genes: phoE

228. (S)-Propane-1,2-diol transport via diffusion (extracellular to periplasm) (iso1) (rev)
   (S)-Propane-1,2-diol [periplasm] + 0.406454 Outer membrane porin PhoE [extracellular space] => (S)-Propane-1,2-diol [extracellular space]
   Genes: phoE

229. (S)-Propane-1,2-diol transport via diffusion (extracellular to periplasm) (iso2)
   (S)-Propane-1,2-diol [extracellular space] + 0.0777086 Outer membrane porin F [extracellular space] => (S)-Propane-1,2-diol [periplasm]
   Genes: ompF

230. (S)-Propane-1,2-diol transport via diffusion (extracellular to periplasm) (iso2) (rev)
   (S)-Propane-1,2-diol [periplasm] + 0.0777086 Outer membrane porin F [extracellular space] => (S)-Propane-1,2-diol [extracellular space]
   Genes: ompF

231. (S)-Propane-1,2-diol transport via diffusion (extracellular to periplasm) (iso3)
   (S)-Propane-1,2-diol [extracellular space] + 0.334795 Outer membrane porin N [extracellular space] => (S)-Propane-1,2-diol [periplasm]
   Genes: ompN

232. (S)-Propane-1,2-diol transport via diffusion (extracellular to periplasm) (iso3) (rev)
   (S)-Propane-1,2-diol [periplasm] + 0.334795 Outer membrane porin N [extracellular space] => (S)-Propane-1,2-diol [extracellular space]
   Genes: ompN

233. (S)-Propane-1,2-diol transport via diffusion (extracellular to periplasm) (iso4)
   (S)-Propane-1,2-diol [extracellular space] + 0.0766462 Outer membrane porin C [extracellular space] => (S)-Propane-1,2-diol [periplasm]
   Genes: ompC

234. (S)-Propane-1,2-diol transport via diffusion (extracellular to periplasm) (iso4) (rev)
   (S)-Propane-1,2-diol [periplasm] + 0.0766462 Outer membrane porin C [extracellular space] => (S)-Propane-1,2-diol [extracellular space]
   Genes: ompC

235. 2-dehydro-3-deoxy-D-gluconate transport via diffusion (extracellular to periplasm) (iso1)
   2-Dehydro-3-deoxy-D-gluconate [extracellular space] + 0.406454 Outer membrane porin PhoE [extracellular space] => 2-Dehydro-3-deoxy-D-gluconate [periplasm]
   Genes: phoE

236. 2-dehydro-3-deoxy-D-gluconate transport via diffusion (extracellular to periplasm) (iso1) (rev)
   2-Dehydro-3-deoxy-D-gluconate [periplasm] + 0.406454 Outer membrane porin PhoE [extracellular space] => 2-Dehydro-3-deoxy-D-gluconate [extracellular space]
   Genes: phoE

237. 2-dehydro-3-deoxy-D-gluconate transport via diffusion (extracellular to periplasm) (iso2)
   2-Dehydro-3-deoxy-D-gluconate [extracellular space] + 0.104553 Outer membrane porin F [extracellular space] => 2-Dehydro-3-deoxy-D-gluconate [periplasm]
   Genes: ompF

238. 2-dehydro-3-deoxy-D-gluconate transport via diffusion (extracellular to periplasm) (iso2) (rev)
   2-Dehydro-3-deoxy-D-gluconate [periplasm] + 0.104553 Outer membrane porin F [extracellular space] => 2-Dehydro-3-deoxy-D-gluconate [extracellular space]
   Genes: ompF

239. 2-dehydro-3-deoxy-D-gluconate transport via diffusion (extracellular to periplasm) (iso3)
   2-Dehydro-3-deoxy-D-gluconate [extracellular space] + 0.334795 Outer membrane porin N [extracellular space] => 2-Dehydro-3-deoxy-D-gluconate [periplasm]
   Genes: ompN

240. 2-dehydro-3-deoxy-D-gluconate transport via diffusion (extracellular to periplasm) (iso3) (rev)
   2-Dehydro-3-deoxy-D-gluconate [periplasm] + 0.334795 Outer membrane porin N [extracellular space] => 2-Dehydro-3-deoxy-D-gluconate [extracellular space]
   Genes: ompN

241. 2-dehydro-3-deoxy-D-gluconate transport via diffusion (extracellular to periplasm) (iso4)
   2-Dehydro-3-deoxy-D-gluconate [extracellular space] + 0.107305 Outer membrane porin C [extracellular space] => 2-Dehydro-3-deoxy-D-gluconate [periplasm]
   Genes: ompC

242. 2-dehydro-3-deoxy-D-gluconate transport via diffusion (extracellular to periplasm) (iso4) (rev)
   2-Dehydro-3-deoxy-D-gluconate [periplasm] + 0.107305 Outer membrane porin C [extracellular space] => 2-Dehydro-3-deoxy-D-gluconate [extracellular space]
   Genes: ompC

243. D-galacturonate transport via diffusion (extracellular to periplasm) (iso1)
   D-Galacturonate [extracellular space] + 0.406454 Outer membrane porin PhoE [extracellular space] => D-Galacturonate [periplasm]
   Genes: phoE

244. D-galacturonate transport via diffusion (extracellular to periplasm) (iso1) (rev)
   D-Galacturonate [periplasm] + 0.406454 Outer membrane porin PhoE [extracellular space] => D-Galacturonate [extracellular space]
   Genes: phoE

245. D-galacturonate transport via diffusion (extracellular to periplasm) (iso2)
   D-Galacturonate [extracellular space] + 0.104553 Outer membrane porin F [extracellular space] => D-Galacturonate [periplasm]
   Genes: ompF

246. D-galacturonate transport via diffusion (extracellular to periplasm) (iso2) (rev)
   D-Galacturonate [periplasm] + 0.104553 Outer membrane porin F [extracellular space] => D-Galacturonate [extracellular space]
   Genes: ompF

247. D-galacturonate transport via diffusion (extracellular to periplasm) (iso3)
   D-Galacturonate [extracellular space] + 0.334795 Outer membrane porin N [extracellular space] => D-Galacturonate [periplasm]
   Genes: ompN

248. D-galacturonate transport via diffusion (extracellular to periplasm) (iso3) (rev)
   D-Galacturonate [periplasm] + 0.334795 Outer membrane porin N [extracellular space] => D-Galacturonate [extracellular space]
   Genes: ompN

249. D-galacturonate transport via diffusion (extracellular to periplasm) (iso4)
   D-Galacturonate [extracellular space] + 0.107305 Outer membrane porin C [extracellular space] => D-Galacturonate [periplasm]
   Genes: ompC

250. D-galacturonate transport via diffusion (extracellular to periplasm) (iso4) (rev)
   D-Galacturonate [periplasm] + 0.107305 Outer membrane porin C [extracellular space] => D-Galacturonate [extracellular space]
   Genes: ompC

251. D-galactose transport via diffusion (extracellular to periplasm) (iso1)
   D-Galactose [extracellular space] + 0.406454 Outer membrane porin PhoE [extracellular space] => D-Galactose [periplasm]
   Genes: phoE

252. D-galactose transport via diffusion (extracellular to periplasm) (iso1) (rev)
   D-Galactose [periplasm] + 0.406454 Outer membrane porin PhoE [extracellular space] => D-Galactose [extracellular space]
   Genes: phoE

253. D-galactose transport via diffusion (extracellular to periplasm) (iso2)
   D-Galactose [extracellular space] + 0.0777086 Outer membrane porin F [extracellular space] => D-Galactose [periplasm]
   Genes: ompF

254. D-galactose transport via diffusion (extracellular to periplasm) (iso2) (rev)
   D-Galactose [periplasm] + 0.0777086 Outer membrane porin F [extracellular space] => D-Galactose [extracellular space]
   Genes: ompF

255. D-galactose transport via diffusion (extracellular to periplasm) (iso3)
   D-Galactose [extracellular space] + 0.334795 Outer membrane porin N [extracellular space] => D-Galactose [periplasm]
   Genes: ompN

256. D-galactose transport via diffusion (extracellular to periplasm) (iso3) (rev)
   D-Galactose [periplasm] + 0.334795 Outer membrane porin N [extracellular space] => D-Galactose [extracellular space]
   Genes: ompN

257. D-galactose transport via diffusion (extracellular to periplasm) (iso4)
   D-Galactose [extracellular space] + 0.0766462 Outer membrane porin C [extracellular space] => D-Galactose [periplasm]
   Genes: ompC

258. D-galactose transport via diffusion (extracellular to periplasm) (iso4) (rev)
   D-Galactose [periplasm] + 0.0766462 Outer membrane porin C [extracellular space] => D-Galactose [extracellular space]
   Genes: ompC

259. D-galactarte transport via diffusion (extracellular to periplasm) (iso1)
   D-Galactarate [extracellular space] + 0.406454 Outer membrane porin PhoE [extracellular space] => D-Galactarate [periplasm]
   Genes: phoE

260. D-galactarte transport via diffusion (extracellular to periplasm) (iso1) (rev)
   D-Galactarate [periplasm] + 0.406454 Outer membrane porin PhoE [extracellular space] => D-Galactarate [extracellular space]
   Genes: phoE

261. D-galactarte transport via diffusion (extracellular to periplasm) (iso2)
   D-Galactarate [extracellular space] + 0.104553 Outer membrane porin F [extracellular space] => D-Galactarate [periplasm]
   Genes: ompF

262. D-galactarte transport via diffusion (extracellular to periplasm) (iso2) (rev)
   D-Galactarate [periplasm] + 0.104553 Outer membrane porin F [extracellular space] => D-Galactarate [extracellular space]
   Genes: ompF

263. D-galactarte transport via diffusion (extracellular to periplasm) (iso3)
   D-Galactarate [extracellular space] + 0.334795 Outer membrane porin N [extracellular space] => D-Galactarate [periplasm]
   Genes: ompN

264. D-galactarte transport via diffusion (extracellular to periplasm) (iso3) (rev)
   D-Galactarate [periplasm] + 0.334795 Outer membrane porin N [extracellular space] => D-Galactarate [extracellular space]
   Genes: ompN

265. D-galactarte transport via diffusion (extracellular to periplasm) (iso4)
   D-Galactarate [extracellular space] + 0.107305 Outer membrane porin C [extracellular space] => D-Galactarate [periplasm]
   Genes: ompC

266. D-galactarte transport via diffusion (extracellular to periplasm) (iso4) (rev)
   D-Galactarate [periplasm] + 0.107305 Outer membrane porin C [extracellular space] => D-Galactarate [extracellular space]
   Genes: ompC

267. D-galactonate transport via diffusion (extracellular to periplasm) (iso1)
   D-Galactonate [extracellular space] + 0.406454 Outer membrane porin PhoE [extracellular space] => D-Galactonate [periplasm]
   Genes: phoE

268. D-galactonate transport via diffusion (extracellular to periplasm) (iso1) (rev)
   D-Galactonate [periplasm] + 0.406454 Outer membrane porin PhoE [extracellular space] => D-Galactonate [extracellular space]
   Genes: phoE

269. D-galactonate transport via diffusion (extracellular to periplasm) (iso2)
   D-Galactonate [extracellular space] + 0.104553 Outer membrane porin F [extracellular space] => D-Galactonate [periplasm]
   Genes: ompF

270. D-galactonate transport via diffusion (extracellular to periplasm) (iso2) (rev)
   D-Galactonate [periplasm] + 0.104553 Outer membrane porin F [extracellular space] => D-Galactonate [extracellular space]
   Genes: ompF

271. D-galactonate transport via diffusion (extracellular to periplasm) (iso3)
   D-Galactonate [extracellular space] + 0.334795 Outer membrane porin N [extracellular space] => D-Galactonate [periplasm]
   Genes: ompN

272. D-galactonate transport via diffusion (extracellular to periplasm) (iso3) (rev)
   D-Galactonate [periplasm] + 0.334795 Outer membrane porin N [extracellular space] => D-Galactonate [extracellular space]
   Genes: ompN

273. D-galactonate transport via diffusion (extracellular to periplasm) (iso4)
   D-Galactonate [extracellular space] + 0.107305 Outer membrane porin C [extracellular space] => D-Galactonate [periplasm]
   Genes: ompC

274. D-galactonate transport via diffusion (extracellular to periplasm) (iso4) (rev)
   D-Galactonate [periplasm] + 0.107305 Outer membrane porin C [extracellular space] => D-Galactonate [extracellular space]
   Genes: ompC

275. Galactitol transport via diffusion (extracellular to periplasm) (iso1)
   Galactitol [extracellular space] + 0.406454 Outer membrane porin PhoE [extracellular space] => Galactitol [periplasm]
   Genes: phoE

276. Galactitol transport via diffusion (extracellular to periplasm) (iso1) (rev)
   Galactitol [periplasm] + 0.406454 Outer membrane porin PhoE [extracellular space] => Galactitol [extracellular space]
   Genes: phoE

277. Galactitol transport via diffusion (extracellular to periplasm) (iso2)
   Galactitol [extracellular space] + 0.0777086 Outer membrane porin F [extracellular space] => Galactitol [periplasm]
   Genes: ompF

278. Galactitol transport via diffusion (extracellular to periplasm) (iso2) (rev)
   Galactitol [periplasm] + 0.0777086 Outer membrane porin F [extracellular space] => Galactitol [extracellular space]
   Genes: ompF

279. Galactitol transport via diffusion (extracellular to periplasm) (iso3)
   Galactitol [extracellular space] + 0.334795 Outer membrane porin N [extracellular space] => Galactitol [periplasm]
   Genes: ompN

280. Galactitol transport via diffusion (extracellular to periplasm) (iso3) (rev)
   Galactitol [periplasm] + 0.334795 Outer membrane porin N [extracellular space] => Galactitol [extracellular space]
   Genes: ompN

281. Galactitol transport via diffusion (extracellular to periplasm) (iso4)
   Galactitol [extracellular space] + 0.0766462 Outer membrane porin C [extracellular space] => Galactitol [periplasm]
   Genes: ompC

282. Galactitol transport via diffusion (extracellular to periplasm) (iso4) (rev)
   Galactitol [periplasm] + 0.0766462 Outer membrane porin C [extracellular space] => Galactitol [extracellular space]
   Genes: ompC

283. D-glucosamine transport via diffusion (extracellular to periplasm) (iso1)
   D-Glucosamine [extracellular space] + 0.406454 Outer membrane porin PhoE [extracellular space] => D-Glucosamine [periplasm]
   Genes: phoE

284. D-glucosamine transport via diffusion (extracellular to periplasm) (iso1) (rev)
   D-Glucosamine [periplasm] + 0.406454 Outer membrane porin PhoE [extracellular space] => D-Glucosamine [extracellular space]
   Genes: phoE

285. D-glucosamine transport via diffusion (extracellular to periplasm) (iso2)
   D-Glucosamine [extracellular space] + 0.104553 Outer membrane porin F [extracellular space] => D-Glucosamine [periplasm]
   Genes: ompF

286. D-glucosamine transport via diffusion (extracellular to periplasm) (iso2) (rev)
   D-Glucosamine [periplasm] + 0.104553 Outer membrane porin F [extracellular space] => D-Glucosamine [extracellular space]
   Genes: ompF

287. D-glucosamine transport via diffusion (extracellular to periplasm) (iso3)
   D-Glucosamine [extracellular space] + 0.334795 Outer membrane porin N [extracellular space] => D-Glucosamine [periplasm]
   Genes: ompN

288. D-glucosamine transport via diffusion (extracellular to periplasm) (iso3) (rev)
   D-Glucosamine [periplasm] + 0.334795 Outer membrane porin N [extracellular space] => D-Glucosamine [extracellular space]
   Genes: ompN

289. D-glucosamine transport via diffusion (extracellular to periplasm) (iso4)
   D-Glucosamine [extracellular space] + 0.107305 Outer membrane porin C [extracellular space] => D-Glucosamine [periplasm]
   Genes: ompC

290. D-glucosamine transport via diffusion (extracellular to periplasm) (iso4) (rev)
   D-Glucosamine [periplasm] + 0.107305 Outer membrane porin C [extracellular space] => D-Glucosamine [extracellular space]
   Genes: ompC

291. Gamma-butyrobetaine transport via diffusion (extracellular to periplasm) (iso1)
   Gamma-butyrobetaine [extracellular space] + 0.406454 Outer membrane porin PhoE [extracellular space] => Gamma-butyrobetaine [periplasm]
   Genes: phoE

292. Gamma-butyrobetaine transport via diffusion (extracellular to periplasm) (iso1) (rev)
   Gamma-butyrobetaine [periplasm] + 0.406454 Outer membrane porin PhoE [extracellular space] => Gamma-butyrobetaine [extracellular space]
   Genes: phoE

293. Gamma-butyrobetaine transport via diffusion (extracellular to periplasm) (iso2)
   Gamma-butyrobetaine [extracellular space] + 0.0777086 Outer membrane porin F [extracellular space] => Gamma-butyrobetaine [periplasm]
   Genes: ompF

294. Gamma-butyrobetaine transport via diffusion (extracellular to periplasm) (iso2) (rev)
   Gamma-butyrobetaine [periplasm] + 0.0777086 Outer membrane porin F [extracellular space] => Gamma-butyrobetaine [extracellular space]
   Genes: ompF

295. Gamma-butyrobetaine transport via diffusion (extracellular to periplasm) (iso3)
   Gamma-butyrobetaine [extracellular space] + 0.334795 Outer membrane porin N [extracellular space] => Gamma-butyrobetaine [periplasm]
   Genes: ompN

296. Gamma-butyrobetaine transport via diffusion (extracellular to periplasm) (iso3) (rev)
   Gamma-butyrobetaine [periplasm] + 0.334795 Outer membrane porin N [extracellular space] => Gamma-butyrobetaine [extracellular space]
   Genes: ompN

297. Gamma-butyrobetaine transport via diffusion (extracellular to periplasm) (iso4)
   Gamma-butyrobetaine [extracellular space] + 0.0766462 Outer membrane porin C [extracellular space] => Gamma-butyrobetaine [periplasm]
   Genes: ompC

298. Gamma-butyrobetaine transport via diffusion (extracellular to periplasm) (iso4) (rev)
   Gamma-butyrobetaine [periplasm] + 0.0766462 Outer membrane porin C [extracellular space] => Gamma-butyrobetaine [extracellular space]
   Genes: ompC

299. Indole transport via diffusion (extracellular to periplasm) (iso1)
   Indole [extracellular space] + 0.406454 Outer membrane porin PhoE [extracellular space] => Indole [periplasm]
   Genes: phoE

300. Indole transport via diffusion (extracellular to periplasm) (iso1) (rev)
   Indole [periplasm] + 0.406454 Outer membrane porin PhoE [extracellular space] => Indole [extracellular space]
   Genes: phoE

301. Indole transport via diffusion (extracellular to periplasm) (iso2)
   Indole [extracellular space] + 0.0777086 Outer membrane porin F [extracellular space] => Indole [periplasm]
   Genes: ompF

302. Indole transport via diffusion (extracellular to periplasm) (iso2) (rev)
   Indole [periplasm] + 0.0777086 Outer membrane porin F [extracellular space] => Indole [extracellular space]
   Genes: ompF

303. Indole transport via diffusion (extracellular to periplasm) (iso3)
   Indole [extracellular space] + 0.334795 Outer membrane porin N [extracellular space] => Indole [periplasm]
   Genes: ompN

304. Indole transport via diffusion (extracellular to periplasm) (iso3) (rev)
   Indole [periplasm] + 0.334795 Outer membrane porin N [extracellular space] => Indole [extracellular space]
   Genes: ompN

305. Indole transport via diffusion (extracellular to periplasm) (iso4)
   Indole [extracellular space] + 0.0766462 Outer membrane porin C [extracellular space] => Indole [periplasm]
   Genes: ompC

306. Indole transport via diffusion (extracellular to periplasm) (iso4) (rev)
   Indole [periplasm] + 0.0766462 Outer membrane porin C [extracellular space] => Indole [extracellular space]
   Genes: ompC

307. L-lactate transport via diffusion (extracellular to periplasm) (iso1)
   L-Lactate [extracellular space] + 0.406454 Outer membrane porin PhoE [extracellular space] => L-Lactate [periplasm]
   Genes: phoE

308. L-lactate transport via diffusion (extracellular to periplasm) (iso1) (rev)
   L-Lactate [periplasm] + 0.406454 Outer membrane porin PhoE [extracellular space] => L-Lactate [extracellular space]
   Genes: phoE

309. L-lactate transport via diffusion (extracellular to periplasm) (iso2)
   L-Lactate [extracellular space] + 0.104553 Outer membrane porin F [extracellular space] => L-Lactate [periplasm]
   Genes: ompF

310. L-lactate transport via diffusion (extracellular to periplasm) (iso2) (rev)
   L-Lactate [periplasm] + 0.104553 Outer membrane porin F [extracellular space] => L-Lactate [extracellular space]
   Genes: ompF

311. L-lactate transport via diffusion (extracellular to periplasm) (iso3)
   L-Lactate [extracellular space] + 0.334795 Outer membrane porin N [extracellular space] => L-Lactate [periplasm]
   Genes: ompN

312. L-lactate transport via diffusion (extracellular to periplasm) (iso3) (rev)
   L-Lactate [periplasm] + 0.334795 Outer membrane porin N [extracellular space] => L-Lactate [extracellular space]
   Genes: ompN

313. L-lactate transport via diffusion (extracellular to periplasm) (iso4)
   L-Lactate [extracellular space] + 0.107305 Outer membrane porin C [extracellular space] => L-Lactate [periplasm]
   Genes: ompC

314. L-lactate transport via diffusion (extracellular to periplasm) (iso4) (rev)
   L-Lactate [periplasm] + 0.107305 Outer membrane porin C [extracellular space] => L-Lactate [extracellular space]
   Genes: ompC

315. L-histidine transport via diffusion (extracellular to periplasm) (iso1)
   L-Histidine [extracellular space] + 0.406454 Outer membrane porin PhoE [extracellular space] => L-Histidine [periplasm]
   Genes: phoE

316. L-histidine transport via diffusion (extracellular to periplasm) (iso1) (rev)
   L-Histidine [periplasm] + 0.406454 Outer membrane porin PhoE [extracellular space] => L-Histidine [extracellular space]
   Genes: phoE

317. L-histidine transport via diffusion (extracellular to periplasm) (iso2)
   L-Histidine [extracellular space] + 0.0777086 Outer membrane porin F [extracellular space] => L-Histidine [periplasm]
   Genes: ompF

318. L-histidine transport via diffusion (extracellular to periplasm) (iso2) (rev)
   L-Histidine [periplasm] + 0.0777086 Outer membrane porin F [extracellular space] => L-Histidine [extracellular space]
   Genes: ompF

319. L-histidine transport via diffusion (extracellular to periplasm) (iso3)
   L-Histidine [extracellular space] + 0.334795 Outer membrane porin N [extracellular space] => L-Histidine [periplasm]
   Genes: ompN

320. L-histidine transport via diffusion (extracellular to periplasm) (iso3) (rev)
   L-Histidine [periplasm] + 0.334795 Outer membrane porin N [extracellular space] => L-Histidine [extracellular space]
   Genes: ompN

321. L-histidine transport via diffusion (extracellular to periplasm) (iso4)
   L-Histidine [extracellular space] + 0.0766462 Outer membrane porin C [extracellular space] => L-Histidine [periplasm]
   Genes: ompC

322. L-histidine transport via diffusion (extracellular to periplasm) (iso4) (rev)
   L-Histidine [periplasm] + 0.0766462 Outer membrane porin C [extracellular space] => L-Histidine [extracellular space]
   Genes: ompC

323. Hexanoate transport via diffusion (extracellular to periplasm) (iso1)
   Hexanoate (n-C6:0) [extracellular space] + 0.406454 Outer membrane porin PhoE [extracellular space] => Hexanoate (n-C6:0) [periplasm]
   Genes: phoE

324. Hexanoate transport via diffusion (extracellular to periplasm) (iso1) (rev)
   Hexanoate (n-C6:0) [periplasm] + 0.406454 Outer membrane porin PhoE [extracellular space] => Hexanoate (n-C6:0) [extracellular space]
   Genes: phoE

325. Hexanoate transport via diffusion (extracellular to periplasm) (iso2)
   Hexanoate (n-C6:0) [extracellular space] + 0.104553 Outer membrane porin F [extracellular space] => Hexanoate (n-C6:0) [periplasm]
   Genes: ompF

326. Hexanoate transport via diffusion (extracellular to periplasm) (iso2) (rev)
   Hexanoate (n-C6:0) [periplasm] + 0.104553 Outer membrane porin F [extracellular space] => Hexanoate (n-C6:0) [extracellular space]
   Genes: ompF

327. Hexanoate transport via diffusion (extracellular to periplasm) (iso3)
   Hexanoate (n-C6:0) [extracellular space] + 0.334795 Outer membrane porin N [extracellular space] => Hexanoate (n-C6:0) [periplasm]
   Genes: ompN

328. Hexanoate transport via diffusion (extracellular to periplasm) (iso3) (rev)
   Hexanoate (n-C6:0) [periplasm] + 0.334795 Outer membrane porin N [extracellular space] => Hexanoate (n-C6:0) [extracellular space]
   Genes: ompN

329. Hexanoate transport via diffusion (extracellular to periplasm) (iso4)
   Hexanoate (n-C6:0) [extracellular space] + 0.107305 Outer membrane porin C [extracellular space] => Hexanoate (n-C6:0) [periplasm]
   Genes: ompC

330. Hexanoate transport via diffusion (extracellular to periplasm) (iso4) (rev)
   Hexanoate (n-C6:0) [periplasm] + 0.107305 Outer membrane porin C [extracellular space] => Hexanoate (n-C6:0) [extracellular space]
   Genes: ompC

331. Hypoxanthine transport via diffusion (extracellular to periplasm) (iso1)
   Hypoxanthine [extracellular space] + 0.406454 Outer membrane porin PhoE [extracellular space] => Hypoxanthine [periplasm]
   Genes: phoE

332. Hypoxanthine transport via diffusion (extracellular to periplasm) (iso1) (rev)
   Hypoxanthine [periplasm] + 0.406454 Outer membrane porin PhoE [extracellular space] => Hypoxanthine [extracellular space]
   Genes: phoE

333. Hypoxanthine transport via diffusion (extracellular to periplasm) (iso2)
   Hypoxanthine [extracellular space] + 0.0777086 Outer membrane porin F [extracellular space] => Hypoxanthine [periplasm]
   Genes: ompF

334. Hypoxanthine transport via diffusion (extracellular to periplasm) (iso2) (rev)
   Hypoxanthine [periplasm] + 0.0777086 Outer membrane porin F [extracellular space] => Hypoxanthine [extracellular space]
   Genes: ompF

335. Hypoxanthine transport via diffusion (extracellular to periplasm) (iso3)
   Hypoxanthine [extracellular space] + 0.334795 Outer membrane porin N [extracellular space] => Hypoxanthine [periplasm]
   Genes: ompN

336. Hypoxanthine transport via diffusion (extracellular to periplasm) (iso3) (rev)
   Hypoxanthine [periplasm] + 0.334795 Outer membrane porin N [extracellular space] => Hypoxanthine [extracellular space]
   Genes: ompN

337. Hypoxanthine transport via diffusion (extracellular to periplasm) (iso4)
   Hypoxanthine [extracellular space] + 0.0766462 Outer membrane porin C [extracellular space] => Hypoxanthine [periplasm]
   Genes: ompC

338. Hypoxanthine transport via diffusion (extracellular to periplasm) (iso4) (rev)
   Hypoxanthine [periplasm] + 0.0766462 Outer membrane porin C [extracellular space] => Hypoxanthine [extracellular space]
   Genes: ompC

339. L-idonate transport via diffusion (extracellular to periplasm) (iso1)
   L-Idonate [extracellular space] + 0.406454 Outer membrane porin PhoE [extracellular space] => L-Idonate [periplasm]
   Genes: phoE

340. L-idonate transport via diffusion (extracellular to periplasm) (iso1) (rev)
   L-Idonate [periplasm] + 0.406454 Outer membrane porin PhoE [extracellular space] => L-Idonate [extracellular space]
   Genes: phoE

341. L-idonate transport via diffusion (extracellular to periplasm) (iso2)
   L-Idonate [extracellular space] + 0.104553 Outer membrane porin F [extracellular space] => L-Idonate [periplasm]
   Genes: ompF

342. L-idonate transport via diffusion (extracellular to periplasm) (iso2) (rev)
   L-Idonate [periplasm] + 0.104553 Outer membrane porin F [extracellular space] => L-Idonate [extracellular space]
   Genes: ompF

343. L-idonate transport via diffusion (extracellular to periplasm) (iso3)
   L-Idonate [extracellular space] + 0.334795 Outer membrane porin N [extracellular space] => L-Idonate [periplasm]
   Genes: ompN

Subsystem: Transport, Outer Membrane Porin